One subsystem of AGORA2 Helicobacter pylori Gambia94 24, a genome-scale metabolic model of Helicobacter pylori Gambia94 24, version 2.01: 15 reactions and 17 genes.
Reactions are grouped by the subsystem they have in other AGORA2 strains.

1. aconitase (half-reaction A, Citrate hydro-lyase), EC 4.2.1.3
   Citrate ⇌ cis-Aconitate + Water  (cytoplasm)
   Genes: HPGAM_RS03890

2. aconitase (half-reaction B, Isocitrate hydro-lyase), EC 4.2.1.3
   cis-Aconitate + Water ⇌ Isocitrate  (cytoplasm)
   Genes: HPGAM_RS03890

3. Isocitrate Dehydrogenase (NADP), EC 1.1.1.42
   Isocitrate + Nicotinamide adenine dinucleotide phosphate → 2-Oxoglutarate + Carbon dioxide + Nicotinamide adenine dinucleotide phosphate - reduced  (cytoplasm)
   Genes: 907240.3.27_7.peg

4. 2-oxoglutarate synthase (rev), EC 1.2.7.3
   Carbon dioxide + Reduced ferredoxin + Succinyl-CoA ⇌ 2-Oxoglutarate + Coenzyme A + Oxidized ferredoxin + proton  (cytoplasm)
   Genes: 907240.3.606_16.peg or 907240.3.607_14.peg or 907240.3.608_15.peg or 907240.3.609_17.peg

5. Oxaloacetate synthase, reversible, EC 2.3.3.1, 2.3.3.3, 4.1.3.7
   Citrate + Coenzyme A + proton ⇌ Acetyl-CoA + Water + Oxaloacetate  (cytoplasm)
   Genes: 907240.3.26.peg

6. (S)-Malate:FAD oxidoreductase, EC 1.1.5.4
   Flavin adenine dinucleotide oxidized + L-malate ⇌ Flavin adenine dinucleotide reduced + Oxaloacetate  (cytoplasm)
   Genes: WP_000061400.1 or HPGAM_RS00455

7. ITP oxaloacetate carboxy lyase adding ITP phosphoenolpyruvate forming, irreversible
   ITP(3-) + Oxaloacetate → Carbon dioxide + IDP(3-) + Phosphoenolpyruvate  (cytoplasm)
   Genes: HPGAM_RS04200

8. succinate dehyrdogenase, EC 1.3.99.1
   Flavin adenine dinucleotide reduced + Ubiquinone-8 ⇌ Flavin adenine dinucleotide oxidized + Ubiquinol-8  (cytoplasm)
   Genes: HPGAM_RS00965 and HPGAM_RS00960

9. fumarate reductase, EC 1.3.99.1
   Fumarate + Menaquinol 8 → Menaquinone 8 + Succinate  (cytoplasm)
   Genes: 907240.3.200_22.peg or 907240.3.201_25.peg

10. Malate dehydrogenase (menaquinone 8 as acceptor), EC 1.1.5.4
   L-malate + Menaquinone 8 → Menaquinol 8 + Oxaloacetate  (cytoplasm)
   Genes: 907240.3.94_40.peg

11. succinate dehydrogenase, EC 1.3.5.2
   Flavin adenine dinucleotide oxidized + Succinate ⇌ Flavin adenine dinucleotide reduced + Fumarate  (cytoplasm)
   Genes: (unknown gene and HPGAM_RS00960 and HPGAM_RS00965) or WP_000705942.1

12. fumarate reductase, EC 1.3.99.1
   2-Demethylmenaquinol 8 + Fumarate → 2-Demethylmenaquinone 8 + Succinate  (cytoplasm)
   Genes: 907240.3.200_22.peg or 907240.3.201_25.peg

13. fumarate reductase, EC 1.3.99.1
   Fumarate + Ubiquinol-8 → Ubiquinone-8 + Succinate  (cytoplasm)

14. Fumarase, EC 4.2.1.2
   Fumarate + Water ⇌ L-malate  (cytoplasm)
   Genes: 907240.3.1369_36.peg

15. Malate dehydrogenase (ubiquinone 8 as acceptor), EC 1.1.5.4
   L-malate + Ubiquinone-8 → Oxaloacetate + Ubiquinol-8  (cytoplasm)
   Genes: 907240.3.94_40.peg

Genes: HPGAM_RS03890, 907240.3.200_22.peg, 907240.3.201_25.peg, 907240.3.1369_36.peg, 907240.3.27_7.peg, WP_000061400.1, HPGAM_RS00455, 907240.3.94_40.peg, HPGAM_RS04200, 907240.3.26.peg, 907240.3.606_16.peg, 907240.3.607_14.peg, 907240.3.608_15.peg, 907240.3.609_17.peg, HPGAM_RS00960, HPGAM_RS00965, WP_000705942.1

Subsystem: Citric acid cycle